Anaplerotic Reactions in an organism or community that the file does not name
Subsystem of SRR9205623.asm1 (Gibbons-Lab/2021_microbiome_course_data), a genome-scale metabolic model of an organism or community that the file does not name. It holds 5 reactions and 5 genes.
The model file names no subsystems; reactions are grouped by the subsystem or pathway that their identifiers have in BiGG, VMH, KEGG or MetaCyc, so a group may be only a fragment of its pathway.

1. Malic enzyme (NAD), EC 1.1.1.38, 1.1.1.39
   L-Malate + Nicotinamide adenine dinucleotide -> CO2 + Nicotinamide adenine dinucleotide - reduced + Pyruvate  (cytosol)
   Genes: k141_38_99

2. Malic enzyme (NADP), EC 1.1.1.40
   L-Malate + Nicotinamide adenine dinucleotide phosphate -> CO2 + Nicotinamide adenine dinucleotide phosphate - reduced + Pyruvate  (cytosol)
   Genes: k141_38_99

3. Inorganic diphosphatase, EC 3.6.1.1
   H2O + Diphosphate -> H+ + 2 Phosphate  (cytosol)
   Genes: k141_35_46 or k141_46_63 or k141_65_162

4. Inorganic triphosphatase, EC 3.6.1.25
   H2O + Inorganic triphosphate -> H+ + Phosphate + Diphosphate  (cytosol)
   Genes: k141_65_162

5. Phosphoenolpyruvate carboxykinase, EC 4.1.1.49
   ATP + Oxaloacetate -> ADP + CO2 + Phosphoenolpyruvate  (cytosol)
   Genes: k141_56_313

Genes: k141_38_99, k141_35_46, k141_46_63, k141_65_162, k141_56_313